De Novo Triacylglycerol Biosynthesis TG(14:0/18:1(9Z)/18:3(9Z,12Z,15Z)) (SMP0085526, PW086545)

Organism: Caenorhabditis elegans
Category: Metabolic

Description:
A triglyceride (TG, triacylglycerol, TAG, or triacylglyceride) is an ester derived from glycerol and three fatty acids. Triglycerides are the main constituents of body fat in humans and other animals, as well as vegetable fat (Wikipedia). De novo biosynthesis of triglycerides is also known as the phosphatidic acid pathway. All membrane-localized enzymes are coloured dark green in the image. First, dihydroxyacetone phosphate (or glycerone phosphate) from glycolysis is used by the cytoplasmic enzyme glycerol-3-phosphate dehydrogenase [NAD(+)] to synthesize sn-glycerol 3-phosphate. Second, the mitochondrial outer membrane enzyme glycerol-3-phosphate acyltransferase esterifies an acyl-group to the sn-1 position of sn-glycerol 3-phosphate to form 1-acyl-sn-glycerol 3-phosphate (lysophosphatidic acid or LPA). The next three steps are localized to the endoplasmic reticulum membrane. The enzyme 1-acyl-sn-glycerol-3-phosphate acyltransferase converts LPA into phosphatidic acid (1,2-diacyl-sn-glycerol 3-phosphate) by esterifying an acyl-group to the sn-2 position of the glycerol backbone. Next, phosphatidate phosphatase catalyzes the conversion of phosphatidic acid into diacylglycerol. Last, the enzyme diacylglycerol O-acyltransferase synthesizes triacylglycerol from diacylglycerol and a fatty acyl-CoA.

Proteins:
Probable glycerol-3-phosphate dehydrogenase 2 (gpdh-2, P34517); O-acyltransferase (mboa-2, Q9NCE1); LiPIN (Mammalian lipodystrophy associated) homolog (lpin-1, Q9XXT5); Putative 1-acyl-sn-glycerol-3-phosphate acyltransferase acl-1 (acl-1, Q93841); Probable glycerol-3-phosphate acyltransferase, mitochondrial (acl-6, Q22949)

Metabolites:
Coenzyme A; DG(14:0/18:1(9Z)/0:0); Dihydroxyacetone phosphate; Glycerol 3-phosphate; Hydrogen Ion; LPA(14:0/0:0); NAD; NADH; Oleoyl-CoA; PA(14:0/18:1(9Z)); Phosphate; TG(14:0/18:1(9Z)/18:3(9Z,12Z,15Z)); Tetradecanoyl-CoA; Water; alpha-Linolenoyl-CoA

Reactions and transport:
1. NADH + Dihydroxyacetone phosphate + Hydrogen Ion => NAD + Glycerol 3-phosphate; enzyme: Glycerol-3-phosphate dehydrogenase [NAD(+)], cytoplasmic (gpdh-2)
2. Tetradecanoyl-CoA + Glycerol 3-phosphate => Coenzyme A + LPA(14:0/0:0); enzyme: Probable glycerol-3-phosphate acyltransferase, mitochondrial (acl-6)
3. Transport: LPA(14:0/0:0) [Mitochondrial Outer Membrane] => LPA(14:0/0:0) [Endoplasmic Reticulum Membrane]
4. Oleoyl-CoA + LPA(14:0/0:0) => Coenzyme A + PA(14:0/18:1(9Z)); enzyme: Putative 1-acyl-sn-glycerol-3-phosphate acyltransferase acl-1 (acl-1)
5. Water + PA(14:0/18:1(9Z)) => DG(14:0/18:1(9Z)/0:0) + Phosphate; enzyme: LiPIN (Mammalian lipodystrophy associated) homolog (lpin-1)
6. DG(14:0/18:1(9Z)/0:0) + alpha-Linolenoyl-CoA => Coenzyme A + TG(14:0/18:1(9Z)/18:3(9Z,12Z,15Z)); enzyme: O-acyltransferase (mboa-2)

Linked pathways:
Glycolysis via Dihydroxyacetone phosphate

References:
PMID 8944226, PMID 28978773, PMID 26121959